Path2Models BMID000000142514: Pentose and glucuronate interconversions
Organism: Corynebacterium pseudotuberculosis 267
3 reactions and 3 genes.
The model assigns no subsystems; reactions are grouped by the KEGG pathway of their KEGG reaction, so a group may be only a fragment of its pathway. Arrows are two-way because the pipeline did not curate directions.

reaction | equation | compartment | EC | gene rule | PMID
MNXR4653_i: D-Ribulose-5-phosphate 3-epimerase | D-xylulose 5-phosphate(2-) ⇌ D-ribulose 5-phosphate(2-) | intracellular | 5.1.3.1 | Cp267_1168 | -
MNXR37123_i: UTP:alpha-D-glucose-1-phosphate uridylyltransferase | H(+) + diphosphate(3-) + UDP-D-glucose(2-) ⇌ H(+) + UTP (3-) + alpha-D-glucose 1-phosphate(2-) | intracellular | 2.7.7.9 | Cp267_0698 | -
MNXR24865_i: UDP-glucose:NAD+ 6-oxidoreductase | H2O + UDP-D-glucose(2-) + 2 NAD(+) ⇌ 3 H(+) + 2 NADH(2-) + UDP-alpha-D-glucuronate(3-) | intracellular | 1.1.1.22 | Cp267_2004 | -

Genes: Cp267_1168, Cp267_0698, Cp267_2004